blankName (kaist-sbml/BtaSBML2964): Pentose phosphate pathway
Organism: Homo sapiens
30 reactions and 26 genes.

reaction | equation | compartment | EC | gene rule | PMID
MAR04351: D-ribose-5-phosphate aldose-ketose-isomerase | ribose-5-phosphate ⇌ ribulose-5-phosphate | endoplasmic reticulum | 5.3.1.6 | RPIA | 14690456, 14988808, 15234337, 2843500
MAR04354: D-Ribose 1,5-phosphomutase | ribose-1-phosphate ⇌ ribose-5-phosphate | cytosol | 5.4.2.2, 5.4.2.7 | PGM1 or PGM2 | 14953458, 3023765, 5769188, 8050998
MAR04052: ATP:D-ribose-5-phosphate diphosphotransferase | ATP + ribose-5-phosphate → AMP + H+ + PRPP | cytosol | 2.7.6.1 | PRPS2 | 11101685, 7572345
MAR04350: ATP:D-ribose 5-phosphotransferase | ADP + H+ + ribose-5-phosphate ⇌ ATP + ribose | cytosol | 2.7.1.15 | BABAM2 or RBKS | 13295274, 17618002
MAR04841 | H+ + NADH + ribose ⇌ NAD+ + ribitol | cytosol | 1.2.1.5 | ALDH3B1 or ALDH3A1 or ALDH1A3 | 15234337
MAR04352: D-ribose-5-phosphate aldose-ketose-isomerase | ribose-5-phosphate ⇌ ribulose-5-phosphate | cytosol | 5.3.1.6 | RPIA | 14690456, 14988808, 15234337, 2843500
MAR04477: D-Ribulose-5-phosphate 3-epimerase | D-xylulose-5-phosphate ⇌ ribulose-5-phosphate | cytosol | 5.1.3.1 | RPE | 15234337, 234468, 2843500
MAR08992: Ribulose 5-Phosphate 3-Epimerase | 2 ribulose-5-phosphate ⇌ 2 D-xylulose-5-phosphate | cytosol | 5.1.3.1 | RPE | 4382012, 13575411
MAR04404: D-Fructose 6-phosphate:D-glyceraldehyde-3-phosphate glycolaldehyde transferase | D-xylulose-5-phosphate + erythrose-4-phosphate ⇌ fructose-6-phosphate + GAP | cytosol | 2.2.1.1 | TKTL1 or TKTL2 or TKT | 234468, 2495942, 2843500, 3089282, 5141430, 7115375, 7154948, 9924800
MAR04565: sedoheptulose-7-phosphate:D-glyceraldehyde-3-phosphate glyceronetransferase | GAP + sedoheptulose-7-phosphate ⇌ erythrose-4-phosphate + fructose-6-phosphate | cytosol | 2.2.1.2 | TALDO1 | 8549825
MAR04398: 2-deoxy-D-ribose-5-phosphate acetaldehyde-lyase (D-glyceraldehyde-3-phosphate-forming) | 2-deoxy-D-ribose-5-phosphate ⇌ acetaldehyde + GAP | cytosol | 4.1.2.4 | DERA | 4989681, 9226884
MAR04501: sedoheptulose-7-phosphate:D-glyceraldehyde-3-phosphate glycolaldehyde transferase | D-xylulose-5-phosphate + ribose-5-phosphate ⇌ GAP + sedoheptulose-7-phosphate | cytosol | 2.2.1.1 | TKTL1 or TKTL2 or TKT | 13385248, 2495942
MAR04567: ATP:Sedoheptulose 7-phosphate 1-phosphotransferase | ADP + H+ + sedoheptulose-1,7-bisphosphate ⇌ ATP + sedoheptulose-7-phosphate | cytosol | 2.7.1.11 | PFKP or PFKL or PFKM | 4084320, 4272358
MAR04568 | H+ + sedoheptulose-1,7-bisphosphate + UDP ⇌ sedoheptulose-7-phosphate + UTP | cytosol | 2.7.1.11 | PFKP or PFKL or PFKM | 11945275
MAR09799: ATP:sedoheptulose 7-phosphate | ATP + sedoheptulose ⇌ ADP + H+ + sedoheptulose-7-phosphate | cytosol | 2.7.1.14 | SHPK | -
MAR09800: ATP:sedoheptulose 1-phosphotransferase | ATP + sedoheptulose ⇌ ADP + H+ + sedoheptulose-1-phosphate | cytosol | 2.7.1.3 | KHK | -
MAR04710: 2-deoxy-D-ribose 1-phosphate 1,5-phosphomutase | 2-deoxy-D-ribose-1-phosphate ⇌ 2-deoxy-D-ribose-5-phosphate | cytosol | 5.4.2.7 | PGM2 | 3023765
MAR08074: ATP:2-deoxy-D-ribose 5-phosphotransferase | ATP + deoxyribose → 2-deoxy-D-ribose-5-phosphate + ADP + H+ | cytosol | 2.7.1.15 | BABAM2 or RBKS | -
MAR09992: L-Arabinitol 4-Dehydrogenase | NAD+ + D-Arabitol ⇌ H+ + L-xylulose + NADH | cytosol | 3.1.1.4 | - | 16435225
MAR11413: Hydrolysis of Glycylphenylalanine | H2O + Glycyl-Phenylalanine ⇌ glycine + phenylalanine | cytosol | - | - | -
MAR04304: D-glucose-6-phosphate:NADP+ 1-oxidoreductase | glucose-6-phosphate + NADP+ → glucono-1,5-lactone-6-phosphate + H+ + NADPH | endoplasmic reticulum | 1.1.1.49 | G6PD | 15774558, 16756494, 2753047, 4169027
MAR04623: 6-Phospho-D-glucono-1,5-lactone lactonohydrolase | glucono-1,5-lactone-6-phosphate + H2O → 6-phospho-D-gluconate + H+ | endoplasmic reticulum | 3.1.1.31 | SPSB1 or PGLS | 3858849, 3932573, 6852020, 971315
MAR04473: 6-phospho-D-gluconate:NADP+ 2-oxidoreductase (decarboxylating) | 6-phospho-D-gluconate + NADP+ → CO2 + NADPH + ribulose-5-phosphate | endoplasmic reticulum | 1.1.1.44 | PGD | 12398160, 1504088, 15558954, 16756494, 2753047, 3943305, 6212636, 7194116, 7225115, 7623792
MAR08653: D-glucose-6-phosphate:NAD+ 1-oxidoreductase | glucono-1,5-lactone-6-phosphate + H+ + NADH ⇌ glucose-6-phosphate + NAD+ | endoplasmic reticulum | 3.1.1.31 | SPSB1 or PGLS | -
MAR04306: D-glucose-6-phosphate:NADP+ 1-oxidoreductase | glucono-1,5-lactone-6-phosphate + H+ + NADPH ⇌ glucose-6-phosphate + NADP+ | cytosol | 1.1.1.49 | G6PD | 15774558, 16756494, 2753047, 4169027
MAR08971: Glucose 6-Phosphate Dehydrogenase | 3 glucose-6-phosphate + 3 NADP+ → 3 glucono-1,5-lactone-6-phosphate + 3 H+ + 3 NADPH | cytosol | - | G6PD | 4382012, 13575411
MAR04625: 6-Phospho-D-glucono-1,5-lactone lactonohydrolase | glucono-1,5-lactone-6-phosphate + H2O → 6-phospho-D-gluconate + H+ | cytosol | 3.1.1.31 | SPSB1 or PGLS | 3858849, 3932573, 6852020, 971315
MAR04474: Phosphogluconate dehydrogenase | 6-phospho-D-gluconate + NADP+ → CO2 + NADPH + ribulose-5-phosphate | cytosol | 1.1.1.44 | PGD | 12398160, 1504088, 15558954, 16756494, 2753047, 3943305, 6212636, 7194116, 7225115, 7623792, 4382012, 13575411
MAR04476: ATP:D-gluconate 6-phosphotransferase | 6-phospho-D-gluconate + ADP + H+ ⇌ ATP + D-gluconic acid | cytosol | 2.3.1.57 | SAT1 or SAT2 | 10978316
MAR08985: 6-Phosphogluconolactonase | 3 glucono-1,5-lactone-6-phosphate + 3 H2O → 3 6-phospho-D-gluconate + 3 H+ | cytosol | 3.1.1.31 | PGLS | 4382012, 13575411

Genes: PRPS2, G6PD, BABAM2, RBKS, RPIA, PGM1, PGM2, DERA, TKTL1, TKTL2, TKT, PGD, SAT1, SAT2, RPE, TALDO1, PFKP, PFKL, PFKM, SHPK, KHK, SPSB1, PGLS, ALDH3B1, ALDH3A1, ALDH1A3